D-Glutamine and D-glutamate metabolism in Toxoplasma gondii ME49
Subsystem of Model Exported from COBRA Toolbox (BioSystemsUM/merlinv4_paper), a genome-scale metabolic model of Toxoplasma gondii ME49. It holds 5 reactions and 28 genes.

1. L-glutamine amidohydrolase
   H2O + L-Glutamine ⇌ Ammonia + L-Glutamate  (unknownCompartment1)
   Genes: TGME49_288740 or TGME49_219210 or TGME49_216680 or TGME49_255510 or TGME49_305580 or TGME49_234510 or TGME49_261230 or TGME49_214500 or TGME49_263580 or TGME49_236595 or TGME49_261590 or TGME49_216140 or TGME49_254510 or TGME49_216050 or TGME49_254660 or TGME49_203180 or TGME49_293730 or TGME49_272320 or TGME49_215260
   Note: Included by getKEGGModelForOrganism (using HMMs)

2. L-glutamate:NAD+ oxidoreductase (deaminating)
   H2O + NAD+ + L-Glutamate ⇌ NADH + Ammonia + 2-Oxoglutarate + H+  (unknownCompartment1)
   Genes: TGME49_293180 or TGME49_249390
   Note: Included by getKEGGModelForOrganism (using HMMs)

3. L-glutamate:NADP+ oxidoreductase (deaminating)
   H2O + NADP+ + L-Glutamate ⇌ NADPH + Ammonia + 2-Oxoglutarate + H+  (unknownCompartment1)
   Genes: PDHE3II or TGME49_275420 or TGME49_293180 or TGME49_261030 or TGME49_283850 or TGME49_318275 or TGME49_309730
   Note: Included by getKEGGModelForOrganism (using HMMs)

4. D-Glutamine amidohydrolase
   H2O + D-Glutamine ⇌ Ammonia + D-Glutamate  (unknownCompartment1)
   Genes: TGME49_288740 or TGME49_219210 or TGME49_216680 or TGME49_255510 or TGME49_305580 or TGME49_234510 or TGME49_261230 or TGME49_214500 or TGME49_263580 or TGME49_236595 or TGME49_261590 or TGME49_216140 or TGME49_254510 or TGME49_216050 or TGME49_254660 or TGME49_203180 or TGME49_293730 or TGME49_272320
   Note: Included by getKEGGModelForOrganism (using HMMs)

5. D-glutamate hydro-lyase (cyclizing; 5-oxo-D-proline-forming)
   D-Glutamate ⇌ H2O + 5-Oxo-D-proline  (unknownCompartment1)
   Genes: TGME49_254760
   Note: Included by getKEGGModelForOrganism (using HMMs)